One subsystem of MJR8396C (wtscott31/megasphaera-mjr8396c-gem), a genome-scale metabolic model of an organism or community that the file does not name: 3 reactions and 2 genes.

1. 3-aminopropanal:NAD+ oxidoreductase, EC 1.2.1.3
   2 H+ + NADH + beta-Alanine <=> H2O + NAD + 3-Aminopropanal  (cytosol)
   Genes: KQ958206_1_13 or KQ958207_1_45

2. 4-aminobutanal:NAD+ 1-oxidoreductase, EC 1.2.1.3
   H2O + NAD + 4-Aminobutanal => 2 H+ + NADH + GABA  (cytosol)
   Genes: KQ958206_1_13 or KQ958207_1_45

3. 1-pyrroline dehydrogenase, EC 1.2.1.19
   2 H2O + NAD + 1-Pyrroline => 2 H+ + NADH + GABA  (cytosol)
   Genes: KQ958206_1_13 or KQ958207_1_45

Genes: KQ958206_1_13, KQ958207_1_45

Subsystem: putrescine degradation I